Lysine metabolism in Corynebacterium variabile DSM 44702
Subsystem of EMBL GEMs Corynebacterium variabile DSM 44702, a genome-scale metabolic model of Corynebacterium variabile DSM 44702. It holds 6 reactions and 7 genes.
The model file names no subsystems; reactions are grouped by the subsystem or pathway that their identifiers have in BiGG, VMH, KEGG or MetaCyc, so a group may be only a fragment of its pathway.

1. Lysine oxygenase (LYSMO), EC 1.13.12.2
   L-Lysine + O2 -> CO2 + H+ + H2O + 5-Aminopentanamide  (cytosol)

2. APENTAMAH, EC 3.5.1.30
   H2O + 5-Aminopentanamide -> 5-Aminopentanoate + Ammonia  (cytosol)
   Genes: WP_014008910.1

3. 5-aminopentanoate:2-oxoglutarate aminotransferase (APTNAT), EC 2.6.1.48
   2-Oxoglutarate + 5-Aminopentanoate <-> L-Glutamate + 5-Oxopentanoate  (cytosol)
   Genes: WP_014010198.1

4. Glutarate-semialdehyde:NAD+ oxidoreductase (OXPTNDH), EC 1.2.1.20
   H2O + NAD+ + 5-Oxopentanoate -> 2 H+ + NADH + Glutarate  (cytosol)
   Genes: CVA01_RS13365 [WP_014008634_1] or WP_014009500.1 or WP_014009529.1 or WP_014011174.1

5. Glutaryl-CoA synthetase (GLCOAS), EC 6.2.1.6
   ATP + CoA + Glutarate -> ADP + Phosphate + Glutaryl-CoA  (cytosol)

6. Glutaryl-CoA dehydrogenase (citosol) (GLUTCOADHc), EC 1.3.99.7
   FAD + H+ + Glutaryl-CoA -> Crotonoyl-CoA + CO2 + FADH2  (cytosol)
   Genes: WP_014009484.1

Genes: WP_014008910.1, WP_014010198.1, WP_014009484.1, CVA01_RS13365, WP_014009500.1, WP_014009529.1, WP_014011174.1